# De Novo Triacylglycerol Biosynthesis TG(14:0/20:2(11Z,14Z)/22:5(4Z,7Z,10Z,13Z,16Z)) (SMP0032463, PW033363)

Organism: Homo sapiens
Category: Metabolite Pathway / Metabolic

## Summary
A triglyceride (TG, triacylglycerol, TAG, or triacylglyceride) is an ester derived from glycerol and three fatty acids. Triglycerides are the main constituents of body fat in humans and other animals, as well as vegetable fat. They are also present in the blood to enable the bidirectional transference of adipose fat and blood glucose from the liver, and are a major component of human skin oils. (Wikipedia) De novo biosynthesis of triglycerides is also known as the phosphatidic acid pathway, and it is mainly associated with the liver and adipose tissue. All membrane-localized enzymes are coloured dark green in the image. First, dihydroxyacetone phosphate (or glycerone phosphate) from glycolysis is used by the cytosolic enzyme glycerol-3-phosphate dehydrogenase [NAD(+)] to synthesize sn-glycerol 3-phosphate. Second, the mitochondrial outer membrane enzyme glycerol-3-phosphate acyltransferase esterifies an acyl-group to the sn-1 position of sn-glycerol 3-phosphate to form 1-acyl-sn-glycerol 3-phosphate (lysophosphatidic acid or LPA). The next three steps are localized to the endoplasmic reticulum membrane. The enzyme 1-acyl-sn-glycerol-3-phosphate acyltransferase converts LPA into phosphatidic acid (1,2-diacyl-sn-glycerol 3-phosphate) by esterifying an acyl-group to the sn-2 position of the glycerol backbone. Next, magnesium-dependent phosphatidate phosphatase catalyzes the conversion of phosphatidic acid into diacylglycerol. Last, the enzyme diacylglycerol O-acyltransferase synthesizes triacylglycerol from diacylglycerol and a fatty acyl-CoA.

## Reactions
1. NADH + Dihydroxyacetone phosphate + Hydrogen Ion => NAD + Glycerol 3-phosphate; catalyst: Glycerol-3-phosphate dehydrogenase [NAD(+)], cytoplasmic (GPD1)
2. Tetradecanoyl-CoA + Glycerol 3-phosphate => Coenzyme A + LPA(14:0/0:0); catalyst: Glycerol-3-phosphate acyltransferase 1, mitochondrial (GPAM)
3. LPA(14:0/0:0) + Eicosadienoyl-CoA => Coenzyme A + PA(14:0/20:2(11Z,14Z)); catalyst: 1-acyl-sn-glycerol-3-phosphate acyltransferase alpha (AGPAT1)
4. Water + PA(14:0/20:2(11Z,14Z)) => DG(14:0/20:2(11Z,14Z)/0:0) + Phosphate; catalyst: Phosphatidate phosphatase LPIN1 (LPIN1)
5. Osbondoyl-CoA + DG(14:0/20:2(11Z,14Z)/0:0) => Coenzyme A + TG(14:0/20:2(11Z,14Z)/22:5(4Z,7Z,10Z,13Z,16Z)); catalyst: Diacylglycerol O-acyltransferase 1 (DGAT1)

## Linked pathways
Glycolysis via Dihydroxyacetone phosphate

## Proteins
Glycerol-3-phosphate acyltransferase 1, mitochondrial (GPAM, Q9HCL2); Glycerol-3-phosphate dehydrogenase [NAD(+)], cytoplasmic (GPD1, P21695); 1-acyl-sn-glycerol-3-phosphate acyltransferase alpha (AGPAT1, Q99943); Diacylglycerol O-acyltransferase 1 (DGAT1, O75907); Phosphatidate phosphatase LPIN1 (LPIN1, Q14693)

## Metabolites
Coenzyme A; DG(14:0/20:2(11Z,14Z)/0:0); Dihydroxyacetone phosphate; Eicosadienoyl-CoA; Glycerol 3-phosphate; Hydrogen Ion; LPA(14:0/0:0); NAD; NADH; Osbondoyl-CoA; PA(14:0/20:2(11Z,14Z)); Phosphate; TG(14:0/20:2(11Z,14Z)/22:5(4Z,7Z,10Z,13Z,16Z)); Tetradecanoyl-CoA; Water

## References
PMID 18238778, PMID 21873652, PMID 16214399, PMID 8944226, PMID 24549054, PMID 7772607, PMID 14702039, PMID 17974005